Pathway: Microbial metabolism in diverse environments - Paenibacillus vortex (part 1 of 2)
KEGG pathway pvo01120
Organism: Paenibacillus vortex (Prokaryotes > Bacteria > Bacilli > Paenibacillus)
Genes are placed on KEGG's reference pathway by orthology. The organism may not use every step.
Class: Pathway map

[Ectoine biosynthesis, aspartate => ectoine (module M00033, complete in this genome)]
1) L-Aspartate <=> 4-Phospho-L-aspartate. ATP + L-Aspartate <=> ADP + 4-Phospho-L-aspartate (R00480, EC 2.7.2.4). Catalysed by aspartate kinase: PVOR_12940, PVOR_22419.
2) 4-Phospho-L-aspartate <=> L-Aspartate 4-semialdehyde. L-Aspartate 4-semialdehyde + Orthophosphate + NADP+ <=> 4-Phospho-L-aspartate + NADPH + H+ (R02291, EC 1.2.1.11). Catalysed by aspartate-semialdehyde dehydrogenase: PVOR_16154.
3) L-Aspartate 4-semialdehyde <=> L-2,4-Diaminobutanoate. L-Glutamate + L-Aspartate 4-semialdehyde <=> 2-Oxoglutarate + L-2,4-Diaminobutanoate (R06977, EC 2.6.1.76). Catalysed by diaminobutyrate-2-oxoglutarate transaminase: PVOR_30653.
4) L-2,4-Diaminobutanoate <=> N(gamma)-Acetyldiaminobutyrate. L-2,4-Diaminobutanoate + Acetyl-CoA <=> N(gamma)-Acetyldiaminobutyrate + CoA (R06978, EC 2.3.1.178). Catalysed by L-2,4-diaminobutyric acid acetyltransferase: PVOR_30658.
5) N(gamma)-Acetyldiaminobutyrate <=> Ectoine. N(gamma)-Acetyldiaminobutyrate <=> H2O + Ectoine (R06979, EC 4.2.1.108). Catalysed by L-ectoine synthase: ectC (PVOR_30648).

[Pentose phosphate pathway, oxidative phase, glucose-6P => ribulose-5P (module M00006, complete in this genome)]
1) beta-D-Glucose 6-phosphate <=> D-Glucono-1,5-lactone 6-phosphate. beta-D-Glucose 6-phosphate + NADP+ <=> D-Glucono-1,5-lactone 6-phosphate + NADPH + H+ (R02736, EC 1.1.1.363, 1.1.1.49). Catalysed by glucose-6-phosphate 1-dehydrogenase: PVOR_29734. Alternatively: beta-D-Glucose 6-phosphate + NAD+ <=> D-Glucono-1,5-lactone 6-phosphate + NADH + H+ (R10907, EC 1.1.1.363). Catalysed by glucose-6-phosphate 1-dehydrogenase: PVOR_29734.
2) D-Glucono-1,5-lactone 6-phosphate <=> 6-Phospho-D-gluconate. D-Glucono-1,5-lactone 6-phosphate + H2O <=> 6-Phospho-D-gluconate (R02035, EC 3.1.1.31). Catalysed by 6-phosphogluconolactonase: PVOR_05508, PVOR_21859.
3) 6-Phospho-D-gluconate <=> D-Ribulose 5-phosphate. 6-Phospho-D-gluconate + NADP+ <=> D-Ribulose 5-phosphate + CO2 + NADPH + H+ (R01528, EC 1.1.1.44). Catalysed by 6-phosphogluconate dehydrogenase: PVOR_02100, PVOR_11925. Alternatively: 6-Phospho-D-gluconate + NAD+ <=> D-Ribulose 5-phosphate + CO2 + NADH + H+ (R10221, EC 1.1.1.343). Catalysed by 6-phosphogluconate dehydrogenase: PVOR_02100, PVOR_11925.

[Galacturonate degradation, bacteria, galacturonate => pyruvate + glyceraldehyde-3P (module M00631, complete in this genome)]
1) D-Galacturonate <=> D-Tagaturonate (R01983, EC 5.3.1.12). Catalysed by glucuronate isomerase: PVOR_00735.
2) D-Tagaturonate <=> D-Altronate. D-Altronate + NAD+ <=> D-Tagaturonate + NADH + H+ (R02555, EC 1.1.1.58). Catalysed by tagaturonate reductase: PVOR_22369.
3) D-Altronate <=> 2-Dehydro-3-deoxy-D-gluconate. D-Altronate <=> 2-Dehydro-3-deoxy-D-gluconate + H2O (R01540, EC 4.2.1.7). Catalysed by altronate hydrolase: PVOR_22364.
4) 2-Dehydro-3-deoxy-D-gluconate <=> 2-Dehydro-3-deoxy-6-phospho-D-gluconate. ATP + 2-Dehydro-3-deoxy-D-gluconate <=> ADP + 2-Dehydro-3-deoxy-6-phospho-D-gluconate (R01541, EC 2.7.1.45). Catalysed by 2-dehydro-3-deoxygluconokinase: PVOR_27065, PVOR_31334.
5) 2-Dehydro-3-deoxy-6-phospho-D-gluconate <=> Pyruvate + D-Glyceraldehyde 3-phosphate. 2-Dehydro-3-deoxy-6-phospho-D-gluconate <=> D-Glyceraldehyde 3-phosphate + Pyruvate (R05605, EC 4.1.2.14). Catalysed by 2-dehydro-3-deoxyphosphogluconate aldolase / (4S)-4-hydroxy-2-oxoglutarate aldolase: PVOR_17694, PVOR_23729, PVOR_27070, PVOR_30128.

[Formaldehyde assimilation, ribulose monophosphate pathway (module M00345, complete in this genome)]
1) D-Ribulose 5-phosphate + Formaldehyde <=> D-arabino-Hex-3-ulose 6-phosphate (R05338, EC 4.1.2.43). Catalysed by 3-hexulose-6-phosphate synthase: PVOR_20959.
2) D-arabino-Hex-3-ulose 6-phosphate <=> D-Fructose 6-phosphate (R05339, EC 5.3.1.27). Catalysed by 6-phospho-3-hexuloisomerase: PVOR_20954.
3) D-Fructose 6-phosphate <=> D-Fructose 1,6-bisphosphate. ATP + D-Fructose 6-phosphate <=> ADP + D-Fructose 1,6-bisphosphate (R00756, EC 2.7.1.11). Catalysed by 6-phosphofructokinase 1: PVOR_24779.
4) D-Fructose 1,6-bisphosphate <=> D-Glyceraldehyde 3-phosphate. D-Fructose 1,6-bisphosphate <=> Glycerone phosphate + D-Glyceraldehyde 3-phosphate (R01068, EC 4.1.2.13). Catalysed by fructose-bisphosphate aldolase, class II: PVOR_02761.

[Phosphate acetyltransferase-acetate kinase pathway, acetyl-CoA => acetate (module M00579, complete in this genome)]
1) Acetyl-CoA <=> Acetyl phosphate. Acetyl-CoA + Orthophosphate <=> CoA + Acetyl phosphate (R00230, EC 2.3.1.8). Catalysed by putative phosphotransacetylase: PVOR_22264.
2) Acetyl phosphate <=> Acetate. ATP + Acetate <=> ADP + Acetyl phosphate (R00315, EC 2.7.2.1). Catalysed by acetate kinase: PVOR_13774.

[CAM (Crassulacean acid metabolism), dark (module M00168, complete in this genome)]
1) Phosphoenolpyruvate + CO2 <=> Oxaloacetate. Orthophosphate + Oxaloacetate <=> H2O + Phosphoenolpyruvate + CO2 (R00345, EC 4.1.1.31). Catalysed by phosphoenolpyruvate carboxylase: PVOR_30893.
2) Oxaloacetate <=> (S)-Malate. (S)-Malate + NAD+ <=> Oxaloacetate + NADH + H+ (R00342, EC 1.1.1.37). Catalysed by malate dehydrogenase: PVOR_26458.

[Pentose phosphate pathway (Pentose phosphate cycle) (module M00004, partly present)]
1) beta-D-Glucose 6-phosphate <=> D-Glucono-1,5-lactone 6-phosphate. Reaction R02736 (PVOR_29734), as in step 1 of module M00006. Alternatively: Reaction R10907 (PVOR_29734), as in step 1 of module M00006.
2) D-Glucono-1,5-lactone 6-phosphate <=> 6-Phospho-D-gluconate. Reaction R02035 (PVOR_05508, PVOR_21859), as in step 2 of module M00006.
3) 6-Phospho-D-gluconate <=> D-Ribulose 5-phosphate. Reaction R01528 (PVOR_02100, PVOR_11925), as in step 3 of module M00006. Alternatively: Reaction R10221 (PVOR_02100, PVOR_11925), as in step 3 of module M00006.
4) D-Ribulose 5-phosphate <=> D-Xylulose 5-phosphate (R01529, EC 5.1.3.1). Catalysed by ribulose-phosphate 3-epimerase: PVOR_12220.
5) From the product of step 3: D-Ribulose 5-phosphate <=> D-Ribose 5-phosphate. D-Ribose 5-phosphate <=> D-Ribulose 5-phosphate (R01056, EC 5.3.1.6). Catalysed by ribose 5-phosphate isomerase A: PVOR_23139; ribose 5-phosphate isomerase B: PVOR_32056.
6) D-Ribose 5-phosphate + D-Xylulose 5-phosphate <=> Sedoheptulose 7-phosphate + D-Glyceraldehyde 3-phosphate. Sedoheptulose 7-phosphate + D-Glyceraldehyde 3-phosphate <=> D-Ribose 5-phosphate + D-Xylulose 5-phosphate (R01641, EC 2.2.1.1). Catalysed by transketolase: PVOR_28034.
7) Sedoheptulose 7-phosphate + D-Glyceraldehyde 3-phosphate <=> D-Erythrose 4-phosphate + D-Fructose 6-phosphate. Reaction R08575. No gene is listed for this step.
8) D-Erythrose 4-phosphate + D-Xylulose 5-phosphate <=> D-Fructose 6-phosphate + D-Glyceraldehyde 3-phosphate. D-Fructose 6-phosphate + D-Glyceraldehyde 3-phosphate <=> D-Erythrose 4-phosphate + D-Xylulose 5-phosphate (R01067, EC 2.2.1.1). Catalysed by transketolase: PVOR_28034.
9) D-Fructose 6-phosphate <=> alpha-D-Glucose 6-phosphate. alpha-D-Glucose 6-phosphate <=> D-Fructose 6-phosphate (R13199, EC 5.3.1.9). Catalysed by glucose-6-phosphate isomerase: PVOR_28014.
10) alpha-D-Glucose 6-phosphate <=> beta-D-Glucose 6-phosphate (R02739, EC 5.3.1.9). Catalysed by glucose-6-phosphate isomerase: PVOR_28014.

[Reductive pentose phosphate cycle (Calvin cycle) (module M00165, partly present)]
1) CO2 + D-Ribulose 1,5-bisphosphate <=> 3-Phospho-D-glycerate. Reaction R00024. No gene is listed for this step.
2) 3-Phospho-D-glycerate <=> 3-Phospho-D-glyceroyl phosphate. ATP + 3-Phospho-D-glycerate <=> ADP + 3-Phospho-D-glyceroyl phosphate (R01512, EC 2.7.2.3). Catalysed by phosphoglycerate kinase: PVOR_03230.
3) 3-Phospho-D-glyceroyl phosphate <=> D-Glyceraldehyde 3-phosphate. D-Glyceraldehyde 3-phosphate + Orthophosphate + NAD+ <=> 3-Phospho-D-glyceroyl phosphate + NADH + H+ (R01061, EC 1.2.1.12, 1.2.1.59). Catalysed by glyceraldehyde 3-phosphate dehydrogenase (phosphorylating): PVOR_03225; glyceraldehyde-3-phosphate dehydrogenase (NAD(P)+) (phosphorylating): PVOR_26103. Alternatively: D-Glyceraldehyde 3-phosphate + Orthophosphate + NADP+ <=> 3-Phospho-D-glyceroyl phosphate + NADPH + H+ (R01063, EC 1.2.1.59). Catalysed by glyceraldehyde-3-phosphate dehydrogenase (NAD(P)+) (phosphorylating): PVOR_26103.
4) D-Glyceraldehyde 3-phosphate <=> Glycerone phosphate (R01015, EC 5.3.1.1). Catalysed by triosephosphate isomerase (TIM): PVOR_03235.
5) D-Glyceraldehyde 3-phosphate + Glycerone phosphate <=> D-Fructose 1,6-bisphosphate. Reaction R01068 (PVOR_02761), as in step 4 of module M00345.
6) D-Fructose 1,6-bisphosphate <=> D-Fructose 6-phosphate. D-Fructose 1,6-bisphosphate + H2O <=> D-Fructose 6-phosphate + Orthophosphate (R00762, EC 3.1.3.11). Catalysed by fructose-1,6-bisphosphatase II: glpX (PVOR_27130).
7) D-Fructose 6-phosphate + D-Glyceraldehyde 3-phosphate <=> D-Erythrose 4-phosphate + D-Xylulose 5-phosphate. Reaction R01067 (PVOR_28034), as in step 8 of module M00004.
8) D-Erythrose 4-phosphate + Glycerone phosphate <=> Sedoheptulose 1,7-bisphosphate. Sedoheptulose 1,7-bisphosphate <=> Glycerone phosphate + D-Erythrose 4-phosphate (R01829, EC 4.1.2.13). Catalysed by fructose-bisphosphate aldolase, class II: PVOR_02761.
9) From the product of step 7: D-Erythrose 4-phosphate + D-Fructose 6-phosphate <=> Sedoheptulose 7-phosphate + D-Glyceraldehyde 3-phosphate. Reaction R08575. No gene is listed for this step.
10) From the product of step 8: Sedoheptulose 1,7-bisphosphate <=> Sedoheptulose 7-phosphate. Reaction R01845. No gene is listed for this step.
11) Sedoheptulose 7-phosphate + D-Glyceraldehyde 3-phosphate <=> D-Ribose 5-phosphate + D-Xylulose 5-phosphate. Reaction R01641 (PVOR_28034), as in step 6 of module M00004.
12) D-Ribose 5-phosphate <=> D-Ribulose 5-phosphate. Reaction R01056 (PVOR_23139, PVOR_32056), as in step 5 of module M00004.
13) From the product of step 11: D-Xylulose 5-phosphate <=> D-Ribulose 5-phosphate. Reaction R01529 (PVOR_12220), as in step 4 of module M00004.
14) D-Ribulose 5-phosphate <=> D-Ribulose 1,5-bisphosphate. Reaction R01523. No gene is listed for this step.

[Reductive citrate cycle (Arnon-Buchanan cycle) (module M00173, partly present)]
1) Acetyl-CoA <=> Pyruvate. Reaction R01196 or R10866. No gene is listed for this step.
2) Pyruvate <=> Phosphoenolpyruvate. Reaction R00199 or R00206. No gene is listed for this step.
3) Phosphoenolpyruvate <=> Oxaloacetate. Reaction R00345 (PVOR_30893), as in step 1 of module M00168.
4) Oxaloacetate <=> (S)-Malate. Reaction R00342 (PVOR_26458), as in step 2 of module M00168.
5) (S)-Malate <=> Fumarate. (S)-Malate <=> Fumarate + H2O (R01082, EC 4.2.1.2). Catalysed by fumarate hydratase, class II: fumC (PVOR_00295).
6) Fumarate <=> Succinate. Quinone + Succinate <=> Hydroquinone + Fumarate (R02164, EC 1.3.5.1). Catalysed by succinate dehydrogenase flavoprotein subunit: sdhA (PVOR_29369); succinate dehydrogenase iron-sulfur subunit: sdhB (PVOR_29364); succinate dehydrogenase cytochrome b subunit: PVOR_29374.
7) Succinate <=> Succinyl-CoA. ATP + Succinate + CoA <=> ADP + Orthophosphate + Succinyl-CoA (R00405, EC 6.2.1.5). Catalysed by succinyl-CoA synthetase alpha subunit: PVOR_22819; succinyl-CoA synthetase beta subunit: PVOR_22824.
8) Succinyl-CoA <=> 2-Oxoglutarate. Reaction R01197. No gene is listed for this step.
9) 2-Oxoglutarate <=> Isocitrate. Isocitrate + NADP+ <=> 2-Oxoglutarate + CO2 + NADPH + H+ (R00267, EC 1.1.1.42). Catalysed by isocitrate dehydrogenase: PVOR_26463.
10) Isocitrate <=> cis-Aconitate. Isocitrate <=> cis-Aconitate + H2O (R01900, EC 4.2.1.3). Catalysed by aconitate hydratase A / 2-methylisocitrate dehydratase: PVOR_06645.
11) cis-Aconitate <=> Citrate. Citrate <=> cis-Aconitate + H2O (R01325, EC 4.2.1.3). Catalysed by aconitate hydratase A / 2-methylisocitrate dehydratase: PVOR_06645.
12) Citrate <=> (3S)-Citryl-CoA. Reaction R01322. No gene is listed for this step.
13) (3S)-Citryl-CoA <=> Oxaloacetate + Acetyl-CoA. Reaction R00354. No gene is listed for this step.

[Methylcitrate cycle (module M00982, partly present)]
1) Oxaloacetate + Propanoyl-CoA <=> 2-Methylcitrate. 2-Methylcitrate + CoA <=> Propanoyl-CoA + Oxaloacetate + H2O (R00931, EC 2.3.3.5). Catalysed by 2-methylcitrate synthase: PVOR_26468.
2) 2-Methylcitrate <=> 2-Methyl-trans-aconitate. Reaction R11263. No gene is listed for this step.
3) 2-Methyl-trans-aconitate <=> (Z)-But-2-ene-1,2,3-tricarboxylate. Reaction R11264. No gene is listed for this step.
4) (Z)-But-2-ene-1,2,3-tricarboxylate <=> (2S,3R)-3-Hydroxybutane-1,2,3-tricarboxylate. (2S,3R)-3-Hydroxybutane-1,2,3-tricarboxylate <=> (Z)-But-2-ene-1,2,3-tricarboxylate + H2O (R04425, EC 4.2.1.99). Catalysed by aconitate hydratase A / 2-methylisocitrate dehydratase: PVOR_06645.
5) (2S,3R)-3-Hydroxybutane-1,2,3-tricarboxylate <=> Succinate. Reaction R00409. No gene is listed for this step.
6) Succinate <=> Fumarate. Reaction R02164 (sdhA, sdhB, PVOR_29374), as in step 6 of module M00173.
7) Fumarate <=> (S)-Malate. Reaction R01082 (fumC), as in step 5 of module M00173.
8) (S)-Malate <=> Oxaloacetate. Reaction R00342 (PVOR_26458), as in step 2 of module M00168. Alternatively: (S)-Malate + Quinone <=> Oxaloacetate + Hydroquinone (R00361, EC 1.1.5.4). Catalysed by malate dehydrogenase (quinone): PVOR_01305.

[Assimilatory sulfate reduction, sulfate => H2S (module M00176, partly present)]
1) Sulfate <=> Adenylyl sulfate. ATP + Sulfate <=> Diphosphate + Adenylyl sulfate (R00529, EC 2.7.7.4). Catalysed by sulfate adenylyltransferase: PVOR_30954.
2) Adenylyl sulfate <=> 3'-Phosphoadenylyl sulfate. Reaction R00509. No gene is listed for this step.
3) 3'-Phosphoadenylyl sulfate <=> Sulfite. Thioredoxin + 3'-Phosphoadenylyl sulfate <=> Thioredoxin disulfide + Sulfite + Adenosine 3',5'-bisphosphate (R02021, EC 1.8.4.8). Catalysed by phosphoadenosine phosphosulfate reductase: PVOR_30959.
4) Sulfite <=> Hydrogen sulfide. Hydrogen sulfide + 3 NADP+ + 3 H2O <=> Sulfite + 3 NADPH + 3 H+ (R00858, EC 1.8.1.2). Catalysed by sulfite reductase (NADPH) flavoprotein alpha-component: PVOR_18759; sulfite reductase (NADPH) hemoprotein beta-component: PVOR_18754.

[Further reactions]
* Acetyl-CoA <=> Malonyl-CoA. ATP + Acetyl-CoA + HCO3- <=> ADP + Orthophosphate + Malonyl-CoA (R00742, EC 6.4.1.2). Catalysed by acetyl-CoA carboxylase carboxyl transferase subunit alpha: PVOR_26498; acetyl-CoA carboxylase carboxyl transferase subunit beta: PVOR_26503; acetyl-CoA carboxylase biotin carboxyl carrier protein: PVOR_12990.
* Propenoyl-CoA <=> Propanoyl-CoA. Propanoyl-CoA + NADP+ <=> Propenoyl-CoA + NADPH + H+ (R00919, EC 1.3.1.-). Catalysed by acrylyl-CoA reductase (NADPH): PVOR_22229.
* (S)-Methylmalonyl-CoA <=> (R)-Methylmalonyl-CoA. (R)-Methylmalonyl-CoA <=> (S)-Methylmalonyl-CoA (R02765, EC 5.1.99.1). Catalysed by methylmalonyl-CoA/ethylmalonyl-CoA epimerase: PVOR_07835.
* Acetoacetyl-CoA <=> Acetyl-CoA. 2 Acetyl-CoA <=> CoA + Acetoacetyl-CoA (R00238, EC 2.3.1.16, 2.3.1.9). Catalysed by acetyl-CoA C-acetyltransferase: PVOR_17794; acetyl-CoA acyltransferase: PVOR_03525.
* Catechol <=> 2-Hydroxymuconate semialdehyde. Catechol + Oxygen <=> 2-Hydroxymuconate semialdehyde (R00816, EC 1.13.11.2). Catalysed by catechol 2,3-dioxygenase: PVOR_27789.
* 2-Hydroxymuconate <=> gamma-Oxalocrotonate (R03966, EC 5.3.2.6). Catalysed by 4-oxalocrotonate tautomerase: PVOR_18524.
* 4-Hydroxy-2-oxopentanoate <=> Pyruvate + Acetaldehyde. Acetaldehyde + Pyruvate <=> 4-Hydroxy-2-oxopentanoate (R00750, EC 4.1.3.39). Catalysed by 4-hydroxy 2-oxovalerate aldolase: PVOR_27570.
* 4-Methylcatechol <=> 2-Hydroxy-5-methyl-cis,cis-muconic semialdehyde. 4-Methylcatechol + Oxygen <=> 2-Hydroxy-5-methyl-cis,cis-muconic semialdehyde (R05295, EC 1.13.11.2). Catalysed by catechol 2,3-dioxygenase: PVOR_27789.
* 2-Hydroxy-5-methyl-cis,cis-muconate <=> 2-Oxo-5-methyl-cis-muconate (R05389, EC 5.3.2.6). Catalysed by 4-oxalocrotonate tautomerase: PVOR_18524.
* (R)-3-Hydroxybutanoyl-CoA <=> Crotonoyl-CoA. (R)-3-Hydroxybutanoyl-CoA <=> Crotonoyl-CoA + H2O (R03027, EC 4.2.1.55). Catalysed by 3-hydroxybutyryl-CoA dehydratase: PVOR_17784.
* (2S)-Ethylmalonyl-CoA <=> (2R)-Ethylmalonyl-CoA (R09979, EC 5.1.99.1). Catalysed by methylmalonyl-CoA/ethylmalonyl-CoA epimerase: PVOR_07835.
* Oxaloacetate + Acetyl-CoA <=> Citrate. Citrate + CoA <=> Acetyl-CoA + H2O + Oxaloacetate (R00351, EC 2.3.3.5). Catalysed by 2-methylcitrate synthase: PVOR_26468.
* Isocitrate <=> Oxalosuccinate. Isocitrate + NADP+ <=> Oxalosuccinate + NADPH + H+ (R01899, EC 1.1.1.42). Catalysed by isocitrate dehydrogenase: PVOR_26463.
* Oxalosuccinate <=> 2-Oxoglutarate. Oxalosuccinate <=> 2-Oxoglutarate + CO2 (R00268, EC 1.1.1.42). Catalysed by isocitrate dehydrogenase: PVOR_26463.
* 2-Oxoglutarate <=> L-Glutamate. L-Glutamate + NADP+ + H2O <=> 2-Oxoglutarate + Ammonia + NADPH + H+ (R00248, EC 1.4.1.13, 1.4.1.4). Catalysed by glutamate dehydrogenase (NADP+): PVOR_26805; glutamate synthase (NADPH) large chain: PVOR_28944; glutamate synthase (NADPH) small chain: PVOR_14624.
* 5-Oxopentanoate <=> Glutarate. 5-Oxopentanoate + NAD+ + H2O <=> Glutarate + NADH + H+ (R02401, EC 1.2.1.20). Catalysed by succinate-semialdehyde dehydrogenase / glutarate-semialdehyde dehydrogenase: PVOR_23354.
* L-Lysine <=> D-Lysine (R00460, EC 5.1.1.10). Catalysed by amino-acid racemase: PVOR_28584.
* Glycine <=> L-Serine. 5,10-Methylenetetrahydrofolate + Glycine + H2O <=> Tetrahydrofolate + L-Serine (R00945, EC 2.1.2.1). Catalysed by glycine hydroxymethyltransferase: PVOR_32046.
* D-Glycerate <=> 2-Phospho-D-glycerate. D-Glycerate + ATP <=> 2-Phospho-D-glycerate + ADP (R08572, EC 2.7.1.165). Catalysed by glycerate 2-kinase: PVOR_00585, PVOR_08335.
* 2-Phospho-D-glycerate <=> Phosphoenolpyruvate. 2-Phospho-D-glycerate <=> Phosphoenolpyruvate + H2O (R00658, EC 4.2.1.11). Catalysed by enolase 1/2/3: PVOR_03245.
* (3S)-3-Hydroxyadipyl-CoA <=> 3-Oxoadipyl-CoA. (3S)-3-Hydroxyadipyl-CoA + NAD+ <=> 3-Oxoadipyl-CoA + NADH + H+ (R06941, EC 1.1.1.157). Catalysed by 3-hydroxybutyryl-CoA dehydrogenase: PVOR_13769.
* 3-Oxoadipyl-CoA <=> Succinyl-CoA. Succinyl-CoA + Acetyl-CoA <=> CoA + 3-Oxoadipyl-CoA (R00829, EC 2.3.1.16). Catalysed by acetyl-CoA acyltransferase: PVOR_03525.
* 10-Formyltetrahydrofolate <=> 5,10-Methenyltetrahydrofolate. 5,10-Methenyltetrahydrofolate + H2O <=> 10-Formyltetrahydrofolate + H+ (R01655, EC 3.5.4.9). Catalysed by methylenetetrahydrofolate dehydrogenase (NADP+) / methenyltetrahydrofolate cyclohydrolase: PVOR_13025, PVOR_20919.
* 5,10-Methenyltetrahydrofolate <=> 5,10-Methylenetetrahydrofolate. 5,10-Methylenetetrahydrofolate + NADP+ <=> 5,10-Methenyltetrahydrofolate + NADPH (R01220, EC 1.5.1.5). Catalysed by methylenetetrahydrofolate dehydrogenase (NADP+) / methenyltetrahydrofolate cyclohydrolase: PVOR_13025, PVOR_20919.
* 5,10-Methylenetetrahydrofolate <=> 5-Methyltetrahydrofolate. 5-Methyltetrahydrofolate + NAD+ <=> 5,10-Methylenetetrahydrofolate + NADH + H+ (R07168, EC 1.5.1.54). Catalysed by methionine synthase / methylenetetrahydrofolate reductase (NADH): PVOR_12145.
* (2R)-3-Sulfolactate <=> 3-Sulfopyruvate. (2R)-3-Sulfolactate + NAD+ <=> 3-Sulfopyruvate + NADH + H+ (R07136, EC 1.1.1.37). Catalysed by malate dehydrogenase: PVOR_26458.
* Ascorbate <=> L-Ascorbate 6-phosphate. Protein N(pi)-phospho-L-histidine + Ascorbate <=> Protein histidine + L-Ascorbate 6-phosphate (R07671, EC 2.7.1.194). Catalysed by ascorbate PTS system EIIA or EIIAB component: PVOR_18359; ascorbate PTS system EIIB component: PVOR_18354; ascorbate PTS system EIIC component: ulaA (PVOR_18349).
* L-Ribulose 5-phosphate <=> D-Xylulose 5-phosphate (R05850, EC 5.1.3.4). Catalysed by L-ribulose-5-phosphate 4-epimerase: araD (PVOR_10359).
* Oxaloacetate <=> Phosphoenolpyruvate. ATP + Oxaloacetate <=> ADP + Phosphoenolpyruvate + CO2 (R00341, EC 4.1.1.49). Catalysed by phosphoenolpyruvate carboxykinase (ATP): PVOR_26093.
* Acetaldehyde <=> Acetate. Acetaldehyde + NAD+ + H2O <=> Acetate + NADH + H+ (R00710, EC 1.2.1.3). Catalysed by aldehyde dehydrogenase (NAD+): PVOR_29349.
* Glycolate <=> Glyoxylate. Glycolate + Oxygen <=> Glyoxylate + Hydrogen peroxide (R00475, EC 1.1.3.15). Catalysed by glycolate dehydrogenase FAD-linked subunit: PVOR_30443; glycolate dehydrogenase iron-sulfur subunit: PVOR_30438.
* Glycolate <=> Glyoxylate. Glycolate + Acceptor <=> Glyoxylate + Reduced acceptor (R00476, EC 1.1.99.14). Catalysed by glycolate dehydrogenase FAD-linked subunit: PVOR_30443; glycolate dehydrogenase iron-sulfur subunit: PVOR_30438.
* Pyruvate <=> Phosphoenolpyruvate. ATP + Pyruvate <=> ADP + Phosphoenolpyruvate (R00200, EC 2.7.1.40). Catalysed by pyruvate kinase: PVOR_07795, PVOR_26493.
* Phosphonoacetaldehyde <=> Acetaldehyde. Phosphonoacetaldehyde + H2O <=> Acetaldehyde + Orthophosphate (R00747, EC 3.11.1.1). Catalysed by phosphonoacetaldehyde hydrolase: PVOR_03410.
* Pyruvate <=> Acetyl-CoA. Pyruvate + CoA + NAD+ <=> Acetyl-CoA + CO2 + NADH + H+ (R00209, EC 1.2.1.104). Catalysed by pyruvate dehydrogenase E1 component subunit alpha: PVOR_14594; pyruvate dehydrogenase E1 component subunit beta: PVOR_14599; dihydrolipoyl dehydrogenase: PVOR_13139, PVOR_14609; pyruvate dehydrogenase E2 component (dihydrolipoyllysine-residue acetyltransferase): PVOR_14604.
* Pyruvate <=> Acetyl-CoA. Acetyl-CoA + Formate <=> CoA + Pyruvate (R00212, EC 2.3.1.54). Catalysed by formate C-acetyltransferase: PVOR_12800.
* Succinate semialdehyde <=> Succinate. Succinate semialdehyde + NAD+ + H2O <=> Succinate + NADH + H+ (R00713, EC 1.2.1.16). Catalysed by succinate-semialdehyde dehydrogenase / glutarate-semialdehyde dehydrogenase: PVOR_23354.
* Succinate semialdehyde <=> Succinate. Succinate semialdehyde + NADP+ + H2O <=> Succinate + NADPH + H+ (R00714, EC 1.2.1.16, 1.2.1.79). Catalysed by succinate-semialdehyde dehydrogenase / glutarate-semialdehyde dehydrogenase: PVOR_23354.
* (S)-3-Hydroxybutanoyl-CoA <=> Acetoacetyl-CoA. (S)-3-Hydroxybutanoyl-CoA + NADP+ <=> Acetoacetyl-CoA + NADPH + H+ (R01976, EC 1.1.1.157). Catalysed by 3-hydroxybutyryl-CoA dehydrogenase: PVOR_13769.
